Pathway: Porphyrin metabolism - Trueperella pyogenes TP8
KEGG pathway tpyo00860
Organism: Trueperella pyogenes TP8 (Prokaryotes > Bacteria > Actinomycetota > Trueperella)
Derived from the reference map by orthology, which does not show that the pathway is active here.
Class: Metabolism > Metabolism of cofactors and vitamins

Reactions
L-Glutamate => L-Glutamyl-tRNA(Glu). tRNA(Glu) + L-Glutamate + ATP <=> L-Glutamyl-tRNA(Glu) + Diphosphate + AMP (R05578, EC 6.1.1.17). Catalysed by glutamyl-tRNA synthetase: X956_09460, X956_04300.
Protoporphyrinogen IX => Protoporphyrin. Protoporphyrinogen IX + 3 Quinone <=> Protoporphyrin + 3 Hydroquinone (R09489, EC 1.3.5.3). Catalysed by menaquinone-dependent protoporphyrinogen oxidase: X956_07140.
Protoporphyrin => Heme. Protoporphyrin + Fe2+ <=> Heme + 2 H+ (R00310, EC 4.98.1.1). Catalysed by protoporphyrin/coproporphyrin ferrochelatase: hemH (X956_00950).
Coproporphyrin III => Fe-coproporphyrin III. Fe-coproporphyrin III + 2 H+ <=> Coproporphyrin III + Fe2+ (R11329, EC 4.99.1.9). Catalysed by protoporphyrin/coproporphyrin ferrochelatase: hemH.
Bilirubin beta-diglucuronide => D-Urobilinogen. Bilirubin beta-diglucuronide + 2 H2O + 3 Reduced acceptor <=> D-Urobilinogen + 2 D-Glucuronate + 3 Acceptor (R04979, EC 3.2.1.31). Catalysed by beta-glucuronidase: X956_07265.
